Propanoate metabolism in Weissella thailandensis
Subsystem of 1631871.0 (lanl/friendlyNets), a genome-scale metabolic model of Weissella thailandensis. It holds 3 reactions and 5 genes.
The model file names no subsystems; reactions are grouped by the subsystem or pathway that their identifiers have in BiGG, VMH, KEGG or MetaCyc, so a group may be only a fragment of its pathway.

1. propanoyl-CoA:phosphate propanoyltransferase (rxn00670_c0), EC 2.3.1.-, 2.3.1.222, 2.3.1.8
   Propionyl-CoA + Phosphate <=> Propionyl phosphate + CoA  (cytosol)
   Genes: WP_075269242.1

2. aldose reductase (methylglyoxal) (rxn01832_c0), EC 1.1.1.-
   NADPH + H+ + 2-Oxopropanal <=> Acetol + NADP  (cytosol)
   Genes: WP_075270348.1

3. Propane-1,3-diol:NAD+ 1-oxidoreductase (rxn01710_c0), EC 1.1.1.1, 1.1.1.202
   Propanal + NADH + H+ <=> Optal + NAD  (cytosol)
   Genes: WP_075269059.1 or WP_075270379.1 or WP_075270148.1